GCF_964251825.1 (pascalaldo/bigg_models_data): Valine, leucine, and isoleucine metabolism
Organism: an organism or community that the file does not name
17 reactions and 15 genes.
The model file names no subsystems; reactions are grouped by the subsystem or pathway that their identifiers have in BiGG, VMH, KEGG or MetaCyc, so a group may be only a fragment of its pathway.

1. Dihydroxy-acid dehydratase (2,3-dihydroxy-3-methylbutanoate), EC 4.2.1.9
   (R)-2,3-Dihydroxy-3-methylbutanoate -> 3-Methyl-2-oxobutanoate + H2O  (cytosol)
   Genes: CLOINNGCF_964251825_10765

2. 2-isopropylmalate synthase, EC 2.3.3.13
   3-Methyl-2-oxobutanoate + Acetyl-CoA + H2O -> 3-Carboxy-3-hydroxy-4-methylpentanoate + CoA + H+  (cytosol)
   Genes: CLOINNGCF_964251825_19910

3. 2-isopropylmalate hydratase, EC 4.2.1.33
   2-Isopropylmaleate + H2O <-> 3-Carboxy-3-hydroxy-4-methylpentanoate  (cytosol)
   Genes: CLOINNGCF_964251825_19900 and CLOINNGCF_964251825_19905

4. Valine transaminase, EC 2.6.1.42, 2.6.1.6
   2-Oxoglutarate + L-Valine <-> 3-Methyl-2-oxobutanoate + L-Glutamate  (cytosol)
   Genes: CLOINNGCF_964251825_04780

5. Valine-pyruvate aminotransferase, EC 2.6.1.66
   3-Methyl-2-oxobutanoate + L-Alanine <-> Pyruvate + L-Valine  (cytosol)
   Genes: CLOINNGCF_964251825_10825

6. 2-aceto-2-hydroxybutanoate synthase, EC 2.2.1.6
   2-Oxobutanoate + H+ + Pyruvate -> (S)-2-Aceto-2-hydroxybutanoate + CO2  (cytosol)
   Genes: CLOINNGCF_964251825_10750 or CLOINNGCF_964251825_19400 or CLOINNGCF_964251825_19405 or (CLOINNGCF_964251825_10750 and CLOINNGCF_964251825_19405) or (CLOINNGCF_964251825_19400 and CLOINNGCF_964251825_19405)

7. Ketol-acid reductoisomerase (2-Acetolactate), EC 1.1.1.86
   (S)-2-Aceto-2-hydroxybutanoate + H+ + NADPH <-> (R)-2,3-Dihydroxy-3-methylpentanoate + NADP+  (cytosol)
   Genes: CLOINNGCF_964251825_10760

8. Dihydroxy-acid dehydratase (2,3-dihydroxy-3-methylpentanoate), EC 4.2.1.9
   (R)-2,3-Dihydroxy-3-methylpentanoate -> (S)-3-Methyl-2-oxopentanoate + H2O  (cytosol)
   Genes: CLOINNGCF_964251825_10765

9. Isoleucine transaminase, EC 2.6.1.42
   2-Oxoglutarate + L-Isoleucine <-> (S)-3-Methyl-2-oxopentanoate + L-Glutamate  (cytosol)
   Genes: CLOINNGCF_964251825_04780

10. Leucine transaminase, EC 2.6.1.42, 2.6.1.6, 2.6.1.67
   2-Oxoglutarate + L-Leucine <-> 4-Methyl-2-oxopentanoate + L-Glutamate  (cytosol)
   Genes: CLOINNGCF_964251825_04780

11. Acetolactate synthase, EC 2.2.1.6
   H+ + 2 Pyruvate -> (S)-2-Acetolactate + CO2  (cytosol)
   Genes: CLOINNGCF_964251825_10750 or CLOINNGCF_964251825_19400 or CLOINNGCF_964251825_19405 or (CLOINNGCF_964251825_19400 and CLOINNGCF_964251825_19405)

12. Ketol-acid reductoisomerase (2,3-dihydroxy-3-methylbutanoate), EC 1.1.1.383, 1.1.1.86
   (R)-2,3-Dihydroxy-3-methylbutanoate + NADP+ <-> (S)-2-Acetolactate + H+ + NADPH  (cytosol)
   Genes: CLOINNGCF_964251825_10760

13. 3-isopropylmalate dehydrogenase, EC 1.1.1.85
   3-Carboxy-2-hydroxy-4-methylpentanoate + NAD+ -> 3-Carboxy-4-methyl-2-oxopentanoate + H+ + NADH  (cytosol)
   Genes: CLOINNGCF_964251825_13040 or CLOINNGCF_964251825_19895

14. 2-Oxo-4-methyl-3-carboxypentanoate decarboxylation, EC 1.1.1.85
   3-Carboxy-4-methyl-2-oxopentanoate + H+ -> 4-Methyl-2-oxopentanoate + CO2  (cytosol)
   Genes: CLOINNGCF_964251825_13040 or CLOINNGCF_964251825_19895 (can also be spontaneous)

15. 3-isopropylmalate dehydratase, EC 4.2.1.33
   3-Carboxy-2-hydroxy-4-methylpentanoate <-> 2-Isopropylmaleate + H2O  (cytosol)
   Genes: CLOINNGCF_964251825_19900 and CLOINNGCF_964251825_19905

16. MB2CFO
   FAD + 2-methylbutanoyl-CoA -> Trans-2-Methylbut-2-enoyl-CoA + FADH2 + 4 H+  (cytosol)
   Genes: CLOINNGCF_964251825_10310

17. L-threonine deaminase, EC 4.3.1.19
   L-Threonine -> 2-Oxobutanoate + Ammonium  (cytosol)
   Genes: CLOINNGCF_964251825_10745 or CLOINNGCF_964251825_12010

Genes: CLOINNGCF_964251825_10750, CLOINNGCF_964251825_19400, CLOINNGCF_964251825_19405, CLOINNGCF_964251825_10765, CLOINNGCF_964251825_04780, CLOINNGCF_964251825_13040, CLOINNGCF_964251825_19895, CLOINNGCF_964251825_19900, CLOINNGCF_964251825_19905, CLOINNGCF_964251825_19910, CLOINNGCF_964251825_10760, CLOINNGCF_964251825_10310, CLOINNGCF_964251825_10745, CLOINNGCF_964251825_12010, CLOINNGCF_964251825_10825